A KEGG organism pathway
Organism: Acidocella sp. MX-AZ03 (Prokaryotes > Bacteria > Alphaproteobacteria > Acidocella)
Genes are placed on KEGG's reference pathway by orthology. The organism may not use every step.

Reaction sequence 1
Step 1: Pyruvate => (S)-2-Acetolactate. (S)-2-Acetolactate + CO2 <=> 2 Pyruvate (R00226, EC 2.2.1.6). Catalysed by acetolactate synthase I/II/III large subunit: GT370_14640, GT370_16345; acetolactate synthase I/III small subunit: ilvN (GT370_16340).
Step 2: (S)-2-Acetolactate <=> 3-Hydroxy-3-methyl-2-oxobutanoic acid (R05071, EC 1.1.1.86). Catalysed by ketol-acid reductoisomerase: ilvC (GT370_16540).
Step 3: 3-Hydroxy-3-methyl-2-oxobutanoic acid => (R)-2,3-Dihydroxy-3-methylbutanoate. (R)-2,3-Dihydroxy-3-methylbutanoate + NADP+ <=> 3-Hydroxy-3-methyl-2-oxobutanoic acid + NADPH + H+ (R04440, EC 1.1.1.86). Catalysed by ketol-acid reductoisomerase: ilvC.
Alternative to steps 2-3: (S)-2-Acetolactate => (R)-2,3-Dihydroxy-3-methylbutanoate. (R)-2,3-Dihydroxy-3-methylbutanoate + NADP+ <=> (S)-2-Acetolactate + NADPH + H+ (R04439, EC 1.1.1.86). Catalysed by ketol-acid reductoisomerase: ilvC.
Step 4: (R)-2,3-Dihydroxy-3-methylbutanoate => 3-Methyl-2-oxobutanoic acid. (R)-2,3-Dihydroxy-3-methylbutanoate <=> 3-Methyl-2-oxobutanoic acid + H2O (R04441, EC 4.2.1.9). Catalysed by dihydroxy-acid dehydratase: ilvD (GT370_09515).
Step 5: 3-Methyl-2-oxobutanoic acid <=> L-Valine. L-Valine + 2-Oxoglutarate <=> 3-Methyl-2-oxobutanoic acid + L-Glutamate (R01214, EC 2.6.1.42). Catalysed by branched-chain amino acid aminotransferase: GT370_14810.
Step 6: New starting compound: 2-Oxobutanoate => (S)-2-Aceto-2-hydroxybutanoate. Pyruvate + 2-Oxobutanoate <=> (S)-2-Aceto-2-hydroxybutanoate + CO2 (R08648, EC 2.2.1.6). Catalysed by acetolactate synthase I/II/III large subunit: GT370_14640, GT370_16345; acetolactate synthase I/III small subunit: ilvN.
Step 7: (S)-2-Aceto-2-hydroxybutanoate <=> (R)-3-Hydroxy-3-methyl-2-oxopentanoate (R05069, EC 1.1.1.86). Catalysed by ketol-acid reductoisomerase: ilvC.
Step 8: (R)-3-Hydroxy-3-methyl-2-oxopentanoate => (R)-2,3-Dihydroxy-3-methylpentanoate. (R)-2,3-Dihydroxy-3-methylpentanoate + NADP+ <=> (R)-3-Hydroxy-3-methyl-2-oxopentanoate + NADPH + H+ (R05068, EC 1.1.1.86). Catalysed by ketol-acid reductoisomerase: ilvC.
Step 9: (R)-2,3-Dihydroxy-3-methylpentanoate => (S)-3-Methyl-2-oxopentanoic acid. (R)-2,3-Dihydroxy-3-methylpentanoate <=> (S)-3-Methyl-2-oxopentanoic acid + H2O (R05070, EC 4.2.1.9). Catalysed by dihydroxy-acid dehydratase: ilvD.
Step 10: (S)-3-Methyl-2-oxopentanoic acid <=> L-Isoleucine. L-Isoleucine + 2-Oxoglutarate <=> (S)-3-Methyl-2-oxopentanoic acid + L-Glutamate (R02199, EC 2.6.1.42). Catalysed by branched-chain amino acid aminotransferase: GT370_14810.

Reaction sequence 2
Step 1: Oxaloacetate + Acetyl-CoA => Citrate. Citrate + CoA <=> Acetyl-CoA + H2O + Oxaloacetate (R00351, EC 2.3.3.1, 2.3.3.5). Catalysed by citrate synthase: gltA (GT370_06995); 2-methylcitrate synthase: prpC (GT370_12145).
Step 2: Citrate => Isocitrate. Citrate <=> cis-Aconitate + H2O (R01325, EC 4.2.1.3). Catalysed by aconitate hydratase: acnA (GT370_06695). Then: Isocitrate <=> cis-Aconitate + H2O (R01900, EC 4.2.1.3). Catalysed by aconitate hydratase: acnA. Alternatively: Citrate <=> Isocitrate (R01324, EC 4.2.1.3). Catalysed by aconitate hydratase: acnA.
Step 3: Isocitrate => 2-Oxoglutarate. Isocitrate + NADP+ <=> Oxalosuccinate + NADPH + H+ (R01899, EC 1.1.1.42). Catalysed by isocitrate dehydrogenase: GT370_02870. Then: Oxalosuccinate <=> 2-Oxoglutarate + CO2 (R00268, EC 1.1.1.42). Catalysed by isocitrate dehydrogenase: GT370_02870. Alternatively: Isocitrate + NADP+ <=> 2-Oxoglutarate + CO2 + NADPH + H+ (R00267, EC 1.1.1.42). Catalysed by isocitrate dehydrogenase: GT370_02870.

Reaction sequence 3
Step 1: L-Glutamate => N-Acetyl-L-glutamate. Acetyl-CoA + L-Glutamate <=> CoA + N-Acetyl-L-glutamate (R00259, EC 2.3.1.1). Catalysed by glutamate N-acetyltransferase / amino-acid N-acetyltransferase: argJ (GT370_17780).
Step 2: N-Acetyl-L-glutamate => N-Acetyl-L-glutamate 5-phosphate. ATP + N-Acetyl-L-glutamate <=> ADP + N-Acetyl-L-glutamate 5-phosphate (R02649, EC 2.7.2.8). Catalysed by acetylglutamate kinase: argB (GT370_07045).
Step 3: N-Acetyl-L-glutamate 5-phosphate => N-Acetyl-L-glutamate 5-semialdehyde. N-Acetyl-L-glutamate 5-semialdehyde + Orthophosphate + NADP+ <=> N-Acetyl-L-glutamate 5-phosphate + NADPH + H+ (R03443, EC 1.2.1.38). Catalysed by N-acetyl-gamma-glutamyl-phosphate reductase: argC (GT370_02635).
Step 4: N-Acetyl-L-glutamate 5-semialdehyde => N-Acetylornithine. N-Acetylornithine + 2-Oxoglutarate <=> N-Acetyl-L-glutamate 5-semialdehyde + L-Glutamate (R02283, EC 2.6.1.11). Catalysed by acetylornithine/N-succinyldiaminopimelate aminotransferase: GT370_17145.
Step 5: N-Acetylornithine => L-Ornithine. N-Acetylornithine + H2O <=> Acetate + L-Ornithine (R00669, EC 3.5.1.16). Catalysed by acetylornithine deacetylase: argE (GT370_08250). Alternatively: N-Acetylornithine + L-Glutamate <=> L-Ornithine + N-Acetyl-L-glutamate (R02282, EC 2.3.1.35). Catalysed by glutamate N-acetyltransferase / amino-acid N-acetyltransferase: argJ.

Reaction sequence 4 (genes listed for only part of it)
Step 1: 3-Methyl-2-oxobutanoic acid + Acetyl-CoA => alpha-Isopropylmalate. alpha-Isopropylmalate + CoA <=> Acetyl-CoA + 3-Methyl-2-oxobutanoic acid + H2O (R01213, EC 2.3.3.13). Catalysed by 2-isopropylmalate synthase: GT370_00610.
Step 2: alpha-Isopropylmalate => (2R,3S)-3-Isopropylmalate. alpha-Isopropylmalate <=> 2-Isopropylmaleate + H2O (R03968, EC 4.2.1.33). Catalysed by 3-isopropylmalate/(R)-2-methylmalate dehydratase large subunit: leuC (GT370_12245); 3-isopropylmalate/(R)-2-methylmalate dehydratase small subunit: leuD (GT370_12250). Then: (2R,3S)-3-Isopropylmalate <=> 2-Isopropylmaleate + H2O (R04001, EC 4.2.1.33). Catalysed by 3-isopropylmalate/(R)-2-methylmalate dehydratase large subunit: leuC; 3-isopropylmalate/(R)-2-methylmalate dehydratase small subunit: leuD.
Step 3: (2R,3S)-3-Isopropylmalate => 4-Methyl-2-oxopentanoate. Reaction R04426 then R01652. No gene is listed for this step.

Further reactions
(R)-2-Methylmalate => 2-Methylmaleate. (R)-2-Methylmalate <=> 2-Methylmaleate + H2O (R03896, EC 4.2.1.35). Catalysed by 3-isopropylmalate/(R)-2-methylmalate dehydratase large subunit: leuC; 3-isopropylmalate/(R)-2-methylmalate dehydratase small subunit: leuD.
2-Methylmaleate => D-erythro-3-Methylmalate. 2-Methylmaleate + H2O <=> D-erythro-3-Methylmalate (R03898, EC 4.2.1.35). Catalysed by 3-isopropylmalate/(R)-2-methylmalate dehydratase large subunit: leuC; 3-isopropylmalate/(R)-2-methylmalate dehydratase small subunit: leuD.
L-Aspartate => 4-Phospho-L-aspartate. ATP + L-Aspartate <=> ADP + 4-Phospho-L-aspartate (R00480, EC 2.7.2.4). Catalysed by aspartate kinase: GT370_06055.
Links 2-Oxoglutarate + L-Phenylalanine and L-Glutamate + Phenylpyruvate. L-Phenylalanine + 2-Oxoglutarate <=> Phenylpyruvate + L-Glutamate (R00694, EC 2.6.1.1). Catalysed by aspartate aminotransferase: GT370_09385.
Links 2-Oxoglutarate + L-Tyrosine and L-Glutamate + 3-(4-Hydroxyphenyl)pyruvate. L-Tyrosine + 2-Oxoglutarate <=> 3-(4-Hydroxyphenyl)pyruvate + L-Glutamate (R00734, EC 2.6.1.1). Catalysed by aspartate aminotransferase: GT370_09385.
2-Oxoglutarate => Succinyl-CoA. 2-Oxoglutarate + CoA + NAD+ <=> Succinyl-CoA + CO2 + NADH + H+ (R08549, EC 1.2.1.105). Catalysed by 2-oxoglutarate dehydrogenase E1 component: GT370_17365; dihydrolipoyl dehydrogenase: lpdA (GT370_02695); 2-oxoglutarate dehydrogenase E2 component (dihydrolipoamide succinyltransferase): odhB (GT370_17370).
2-Oxoadipate => Glutaryl-CoA. 2-Oxoadipate + CoA + NAD+ <=> Glutaryl-CoA + CO2 + NADH + H+ (R01933, EC 1.2.1.-). Catalysed by dihydrolipoyl dehydrogenase: lpdA; 2-oxoglutarate dehydrogenase E2 component (dihydrolipoamide succinyltransferase): odhB.
Pyruvate => Acetyl-CoA. Pyruvate + CoA + NAD+ <=> Acetyl-CoA + CO2 + NADH + H+ (R00209, EC 1.2.1.104). Catalysed by pyruvate dehydrogenase E1 component subunit alpha: pdhA (GT370_08185); pyruvate dehydrogenase E1 component subunit beta: GT370_08190; dihydrolipoyl dehydrogenase: lpdA; pyruvate dehydrogenase E2 component (dihydrolipoyllysine-residue acetyltransferase): GT370_08195.
3-Methyl-2-oxobutanoic acid => 2-Methylpropanoyl-CoA. 3-Methyl-2-oxobutanoic acid + CoA + NAD+ <=> 2-Methylpropanoyl-CoA + CO2 + NADH + H+ (R01210, EC 1.2.1.25). Catalysed by dihydrolipoyl dehydrogenase: lpdA.
2-Oxobutanoate <=> (S)-2-Aminobutanoate. (S)-2-Aminobutanoate + 2-Oxoglutarate <=> 2-Oxobutanoate + L-Glutamate (R10991, EC 2.6.1.42). Catalysed by branched-chain amino acid aminotransferase: GT370_14810.
(S)-3-Methyl-2-oxopentanoic acid => (S)-2-Methylbutanoyl-CoA. (S)-3-Methyl-2-oxopentanoic acid + CoA + NAD+ <=> (S)-2-Methylbutanoyl-CoA + CO2 + NADH + H+ (R03171, EC 1.2.1.25). Catalysed by dihydrolipoyl dehydrogenase: lpdA.
Oxaloacetate <=> L-Aspartate. L-Aspartate + 2-Oxoglutarate <=> Oxaloacetate + L-Glutamate (R00355, EC 2.6.1.1). Catalysed by aspartate aminotransferase: GT370_09385.
alpha-Isopropylmalate => (2R,3S)-3-Isopropylmalate. (2R,3S)-3-Isopropylmalate <=> alpha-Isopropylmalate (R10170, EC 4.2.1.33). Catalysed by 3-isopropylmalate/(R)-2-methylmalate dehydratase large subunit: leuC; 3-isopropylmalate/(R)-2-methylmalate dehydratase small subunit: leuD.
4-Methyl-2-oxopentanoate <=> L-Leucine. L-Leucine + 2-Oxoglutarate <=> 4-Methyl-2-oxopentanoate + L-Glutamate (R01090, EC 2.6.1.42). Catalysed by branched-chain amino acid aminotransferase: GT370_14810.
4-Methyl-2-oxopentanoate => 3-Methylbutanoyl-CoA. 4-Methyl-2-oxopentanoate + CoA + NAD+ <=> 3-Methylbutanoyl-CoA + CO2 + NADH + H+ (R01651, EC 1.2.1.25). Catalysed by dihydrolipoyl dehydrogenase: lpdA.
2-(2'-Methylthio)ethylmalic acid <=> 3-(2'-Methylthio)ethylmalic acid (R08620, EC 4.2.1.170). Catalysed by 3-isopropylmalate/(R)-2-methylmalate dehydratase large subunit: leuC.
Links 2-Oxo-5-methylthiopentanoic acid and Homomethionine. 2-Oxo-5-methylthiopentanoic acid + L-Amino acid <=> Homomethionine + 2-Oxo acid (R08622, EC 2.6.1.-). Catalysed by branched-chain amino acid aminotransferase: GT370_14810.
2-(3'-Methylthio)propylmalic acid <=> 3-(3'-Methylthio)propylmalic acid (R08624, EC 4.2.1.170). Catalysed by 3-isopropylmalate/(R)-2-methylmalate dehydratase large subunit: leuC.
Links 2-Oxo-6-methylthiohexanoic acid and Dihomomethionine. 2-Oxo-6-methylthiohexanoic acid + L-Amino acid <=> Dihomomethionine + 2-Oxo acid (R08626, EC 2.6.1.-). Catalysed by branched-chain amino acid aminotransferase: GT370_14810.
2-(4'-Methylthio)butylmalic acid <=> 3-(4'-Methylthio)butylmalic acid (R08628, EC 4.2.1.170). Catalysed by 3-isopropylmalate/(R)-2-methylmalate dehydratase large subunit: leuC.
2-(5'-Methylthio)pentylmalic acid <=> 3-(5'-Methylthio)pentylmalic acid (R08634, EC 4.2.1.170). Catalysed by 3-isopropylmalate/(R)-2-methylmalate dehydratase large subunit: leuC.
2-(6'-Methylthio)hexylmalic acid <=> 3-(6'-Methylthio)hexylmalic acid (R08641, EC 4.2.1.170). Catalysed by 3-isopropylmalate/(R)-2-methylmalate dehydratase large subunit: leuC.
2-(7'-Methylthio)heptylmalic acid <=> 3-(7'-Methylthio)heptylmalic acid (R08645, EC 4.2.1.170). Catalysed by 3-isopropylmalate/(R)-2-methylmalate dehydratase large subunit: leuC.

The pathway described above: 2-Oxocarboxylic acid metabolism - Acidocella sp. MX-AZ03
KEGG pathway acim01210
Class: Pathway map

Modules complete in this genome
Valine/isoleucine biosynthesis, pyruvate => valine / 2-oxobutanoate => isoleucine (M00019)
Ornithine biosynthesis, glutamate => ornithine (M00028)
Citrate cycle, first carbon oxidation, oxaloacetate => 2-oxoglutarate (M00010)
Pyruvate oxidation, pyruvate => acetyl-CoA (M00307)
